# Proteasome - Mycobacterium tuberculosis RGTB423
KEGG pathway mti03050
Organism: Mycobacterium tuberculosis RGTB423 (Prokaryotes > Bacteria > Actinomycetota > Mycobacterium)
Genes are placed on KEGG's reference pathway by orthology. The organism may not use every step.
Only part of this genome's gene assignments is listed here.
Class: Genetic Information Processing > Folding, sorting and degradation

The proteasome is a protein-destroying apparatus involved in many essential cellular functions, such as regulation of cell cycle, cell differentiation, signal transduction pathways, antigen processing for appropriate immune responses, stress signaling, inflammatory responses, and apoptosis. It is capable of degrading a variety of cellular proteins in a rapid and timely fashion and most substrate proteins are modified by ubiquitin before their degradation by the proteasome. The proteasome is a large protein complex consisting of a proteolytic core called the 20S particle and ancillary factors that regulate its activity in various ways. The most common form is the 26S proteasome containing one 20S core particle and two 19S regulatory particles that enable the proteasome to degrade ubiquitinated proteins by an ATP-dependent mechanism. Another form is the immunoproteasome containing two 11S regulatory particles, PA28 alpha and PA28 beta, which are induced by interferon gamma under the conditions of intensified immune response. Other regulatory particles include PA28 gamma and PA200. Although PA28 gamma also belongs to a family of activators of the 20S proteasome, it is localized within the nucleus and forms a homoheptamer. PA28 gamma has been implicated in the regulation of cell cycle progression and apoptosis. PA200 has been identified as a large nuclear protein that stimulates proteasomal hydrolysis of peptides.

## Genes
* MRGA423_13125: proteasome subunit alpha [K03432; EC 3.4.25.1]
* MRGA423_13130: proteasome subunit beta [K03433; EC 3.4.25.1]
